AGORA2 Lysinibacillus fusiformis ZB2: Unassigned
Organism: Lysinibacillus fusiformis ZB2
5 reactions and 4 genes.
Reactions are grouped by the subsystem they have in other AGORA2 strains.

1. Propanoate:CoA ligase (AMP-forming) irreversible (r0318i)
   ATP + H+ + Propionate → Propinol adenylate + Diphosphate  (cytoplasm)
   Genes: g.25748.CDS.2145

2. Propinol Adenylate:Coa Ligase (AMP-Forming) Ec:6.2.1.17 Ec:6.2.1.1 (r0220)
   Propinol adenylate + CoA ⇌ AMP + H+ + Propanoyl-CoA  (cytoplasm)
   Genes: g.25748.CDS.2145

3. ATP:(R)-Glycerate 3-Phosphotransferase Ec:2.7.1.31 (r0339)
   ATP + D-glycerate → 3-Phospho-D-glycerate + ADP + H+  (cytoplasm)
   Genes: g.25748.CDS.3501 or g.25748.CDS.3666

4. Isocitrate:NADP+ Oxidoreductase (Decarboxylating) Ec:1.1.1.42 (r0422)
   Isocitrate + NADP+ ⇌ oxalatosuccinate(3-) + H+ + NADPH  (cytoplasm)
   Genes: g.25748.CDS.2050

5. Oxalosuccinate:NADP+ Oxidoreductase (Decarboxylating) Ec:1.1.1.42 (r0082)
   oxalatosuccinate(3-) + H+ → 2-Oxoglutarate + CO2  (cytoplasm)
   Genes: g.25748.CDS.2050

Genes: g.25748.CDS.2050, g.25748.CDS.2145, g.25748.CDS.3501, g.25748.CDS.3666